A KEGG organism pathway
Organism: Clavibacter michiganensis subsp. insidiosus (Prokaryotes > Bacteria > Actinomycetota > Clavibacter)
The steps and any description are KEGG's general ones. This genome's genes are matched to them by orthology.

Reactions
* 1-Acyl-sn-glycerol 3-phosphate => Phosphatidate. Phosphatidate + CoA <=> 1-Acyl-sn-glycerol 3-phosphate + Acyl-CoA (R02241, EC 2.3.1.51). Catalysed by 1-acyl-sn-glycerol-3-phosphate acyltransferase: VO01_08655.
* sn-Glycerol 3-phosphate => Glycerol. sn-Glycerol 3-phosphate + H2O <=> Glycerol + Orthophosphate (R00841, EC 3.1.3.21). Catalysed by glycerol-1-phosphatase: VO01_09170.
* Glycerol => sn-Glycerol 3-phosphate. ATP + Glycerol <=> ADP + sn-Glycerol 3-phosphate (R00847, EC 2.7.1.30). Catalysed by glycerol kinase: glpK (VO01_08420).
* Digalactosyl-diacylglycerol => 1,2-Diacyl-3-beta-D-galactosyl-sn-glycerol. Digalactosyl-diacylglycerol + H2O <=> 1,2-Diacyl-3-beta-D-galactosyl-sn-glycerol + D-Galactose (R04470, EC 3.2.1.22). Catalysed by alpha-galactosidase: VO01_01435.
* Glycerone => Glycerone phosphate. Phosphoenolpyruvate + Glycerone <=> Pyruvate + Glycerone phosphate (R01012, EC 2.7.1.121). Catalysed by phosphoenolpyruvate---glycerone phosphotransferase subunit DhaK: VO01_08410; phosphoenolpyruvate---glycerone phosphotransferase subunit DhaL: VO01_08405; phosphoenolpyruvate---glycerone phosphotransferase subunit DhaM: VO01_08400.
* D-Glycerate => 2-Phospho-D-glycerate. D-Glycerate + ATP <=> 2-Phospho-D-glycerate + ADP (R08572, EC 2.7.1.165). Catalysed by glycerate 2-kinase: VO01_15225.
* Glycerol <=> D-Glyceraldehyde. Glycerol + NADP+ <=> D-Glyceraldehyde + NADPH + H+ (R01041, EC 1.1.1.2). Catalysed by alcohol dehydrogenase (NADP+): VO01_03070.

Compounds on the reference map, across all species
UDP-glucose; Acyl-CoA; sn-Glycerol 3-phosphate; D-Glucose 1-phosphate; Glycerone phosphate; Glycerol; Fatty acid; Acyl-[acyl-carrier protein]; Glycerone; 3-Phospho-D-glycerate; D-Glycerate; Phosphatidate; Triacylglycerol; D-Glyceraldehyde; 2-Phospho-D-glycerate; 1,2-Diacyl-sn-glycerol; 1-Acyl-sn-glycerol 3-phosphate; 3-Hydroxypropanal; 1-Acylglycerol; Acyl phosphate; Propane-1,3-diol; 1,2-Diacyl-3-beta-D-galactosyl-sn-glycerol; 3-D-Glucosyl-1,2-diacylglycerol; 2-Acyl-3-O-(beta-D-galactosyl)-sn-glycerol; 1,2-Diacyl-3-[3-(alpha-D-N-acetylneuraminyl)-beta-D-galactosyl]-sn-glycerol; 3-beta-D-Galactosyl-sn-glycerol; Digalactosyl-diacylglycerol; Acyl1-monogalactosyl-diacylglycerol; Diglucosyldiacylglycerol; Glycerophosphoglycoglycerolipid; Lipoteichoic acid; 1,2-Diacyl-3-alpha-D-glucosyl-sn-glycerol; alpha-Kojibiosyldiacylglycerol; UDP-6-sulfoquinovose; Sulfoquinovosyldiacylglycerol; Glycerophosphoglycoglycerolipid; Lipoteichoic acid; 1,2-Diacyl-3-O-[beta-D-galactosyl-(1->6)-beta-D-galactosyl]-sn-glycerol

Name of this pathway: Glycerolipid metabolism - Clavibacter michiganensis subsp. insidiosus
KEGG pathway cmh00561
Class: Metabolism > Lipid metabolism

Related pathways
* Glycolysis / Gluconeogenesis; Fatty acid degradation; Glycerophospholipid metabolism
